Entner-Doudoroff shunt in an organism or community that the file does not name
Subsystem of GCA_000828055.2 (dienerlab/2026_strain_course), a genome-scale metabolic model of an organism or community that the file does not name. It holds 5 reactions and 9 genes.

1. 6-Phospho-D-gluconate hydro-lyase(2-dehydro-3-deoxy-6-phospho-D-gluconate-forming) (rxn01477_c0), EC 4.2.1.12
   6-Phospho-D-gluconate => H2O + 2-Keto-3-deoxy-6-phosphogluconate  (cytosol)
   Genes: CP010523_2_1818 or CP010523_2_4951
   KEGG R02036; MetaNetX MNXR97898

2. 2-dehydro-3-deoxy-D-gluconate-6-phosphate D-glyceraldehyde-3-phosphate-lyase (rxn03884_c0), EC 4.1.2.55, 4.1.2.14
   2-Keto-3-deoxy-6-phosphogluconate <=> Pyruvate + Glyceraldehyde3-phosphate  (cytosol)
   Genes: CP010523_2_1819 or CP010523_2_4599
   KEGG R05605; MetaNetX MNXR97897

3. 2-dehydro-3-deoxy-D-galactonate-6-phosphate D-glyceraldehyde-3-phosphate-lyase (pyruvate-forming) (rxn00783_c0), EC 4.1.2.55, 4.1.2.14
   2-Dehydro-3-deoxy-D-galactonate 6-phosphate <=> Pyruvate + Glyceraldehyde3-phosphate  (cytosol)
   Genes: CP010523_2_1819 or CP010523_2_4599
   KEGG R01064; MetaNetX MNXR97220

4. D-4-Hydroxy-2-oxoglutarate glyoxylate-lyase (rxn15044_c0), EC 4.1.1.112
   (2R)-2-hydroxy-4-oxopentanedioate <=> Pyruvate + Glyoxalate  (cytosol)
   Genes: CP010523_2_1819 or CP010523_2_4349 or CP010523_2_4350 or CP010523_2_4599 or CP010523_2_468 or CP010523_2_469 or CP010523_2_49

5. 6-Phospho-D-gluconate hydro-lyase(2-dehydro-3-deoxy-6-phospho-D-gluconate-forming) (rxn15296_c0), EC 4.2.1.12
   6-Phospho-D-gluconate => H2O + 2-Dehydro-3-deoxy-D-galactonate 6-phosphate  (cytosol)
   Genes: CP010523_2_1818 or CP010523_2_4951

Genes: CP010523_2_1819, CP010523_2_4599, CP010523_2_1818, CP010523_2_4951, CP010523_2_4349, CP010523_2_4350, CP010523_2_468, CP010523_2_469, CP010523_2_49